Cardiolipin Biosynthesis CL(16:0/a-17:0/i-17:0/19:0) (SMP0208435)

Organism: Homo sapiens
Category: Metabolite Pathway / Metabolic

Summary:
Cardiolipin (CL) is an important component of the inner mitochondrial membrane where it constitutes about 20% of the total lipid composition. It is essential for the optimal function of numerous enzymes that are involved in mitochondrial energy metabolism (Wikipedia). Cardiolipin biosynthesis occurs mainly in the mitochondria, but there also exists an alternative synthesis route for CDP-diacylglycerol that takes place in the endoplasmic reticulum. This second route may supplement this pathway. All membrane-localized enzymes are coloured dark green in the image. First, dihydroxyacetone phosphate (or glycerone phosphate) from glycolysis is used by the cytosolic enzyme glycerol-3-phosphate dehydrogenase [NAD(+)] to synthesize sn-glycerol 3-phosphate. Second, the mitochondrial outer membrane enzyme glycerol-3-phosphate acyltransferase esterifies an acyl-group to the sn-1 position of sn-glycerol 3-phosphate to form 1-acyl-sn-glycerol 3-phosphate (lysophosphatidic acid or LPA). Third, the enzyme 1-acyl-sn-glycerol-3-phosphate acyltransferase converts LPA into phosphatidic acid (PA or 1,2-diacyl-sn-glycerol 3-phosphate) by esterifying an acyl-group to the sn-2 position of the glycerol backbone. PA is then transferred to the inner mitochondrial membrane to continue cardiolipin synthesis. Fourth, magnesium-dependent phosphatidate cytidylyltransferase catalyzes the conversion of PA into CDP-diacylglycerol. Fifth, CDP-diacylglycerol--glycerol-3-phosphate 3-phosphatidyltransferase synthesizes phosphatidylglycerophosphate (PGP). Sixth, phosphatidylglycerophosphatase and protein-tyrosine phosphatase dephosphorylates PGP to form phosphatidylglycerol (PG). Last, cardiolipin synthase catalyzes the synthesis of cardiolipin by transferring a phosphatidyl group from a second CDP-diacylglycerol to PG. It requires a divalent metal cation cofactor.

References:
PMID 16678169, PMID 21173190, PMID 22409430, PMID 18238778, PMID 16460752, PMID 24549054, PMID 7772607, PMID 14702039, PMID 17974005